A KEGG organism pathway
Organism: Streptomyces coeruleorubidus (Prokaryotes > Bacteria > Actinomycetota > Streptomyces)
Genes are placed on KEGG's reference pathway by orthology. The organism may not use every step.

Reaction sequence 1 (genes listed for only part of it):
(1) Palmitoyl-CoA => trans-Hexadec-2-enoyl-CoA. Palmitoyl-CoA + FAD <=> trans-Hexadec-2-enoyl-CoA + FADH2 (R01279, EC 1.3.8.7, 1.3.8.8). Catalysed by acyl-CoA dehydrogenase: CP976_03030, CP976_03780, CP976_09570; long-chain-acyl-CoA dehydrogenase: CP976_16110.
(2) trans-Hexadec-2-enoyl-CoA <=> (S)-3-Hydroxyhexadecanoyl-CoA. (S)-3-Hydroxyhexadecanoyl-CoA <=> trans-Hexadec-2-enoyl-CoA + H2O (R04738, EC 4.2.1.17). Catalysed by enoyl-CoA hydratase: CP976_30100; 3-hydroxyacyl-CoA dehydrogenase / enoyl-CoA hydratase / 3-hydroxybutyryl-CoA epimerase: CP976_36955.
(3) (S)-3-Hydroxyhexadecanoyl-CoA <=> 3-Oxopalmitoyl-CoA. (S)-3-Hydroxyhexadecanoyl-CoA + NAD+ <=> 3-Oxopalmitoyl-CoA + NADH + H+ (R04737, EC 1.1.1.35). Catalysed by 3-hydroxyacyl-CoA dehydrogenase / enoyl-CoA hydratase / 3-hydroxybutyryl-CoA epimerase: CP976_36955.
(4) 3-Oxopalmitoyl-CoA <=> Tetradecanoyl-CoA + Acetyl-CoA. Tetradecanoyl-CoA + Acetyl-CoA <=> CoA + 3-Oxopalmitoyl-CoA (R03991, EC 2.3.1.16). Catalysed by acetyl-CoA acyltransferase: CP976_03060, CP976_11710, CP976_13635, CP976_07550, CP976_33235.
(5) Tetradecanoyl-CoA => trans-Tetradec-2-enoyl-CoA. Tetradecanoyl-CoA + FAD <=> trans-Tetradec-2-enoyl-CoA + FADH2 (R03990, EC 1.3.8.7, 1.3.8.8). Catalysed by acyl-CoA dehydrogenase: CP976_03030, CP976_03780, CP976_09570; long-chain-acyl-CoA dehydrogenase: CP976_16110.
(6) trans-Tetradec-2-enoyl-CoA <=> (S)-3-Hydroxytetradecanoyl-CoA. (S)-3-Hydroxytetradecanoyl-CoA <=> trans-Tetradec-2-enoyl-CoA + H2O (R04740, EC 4.2.1.17). Catalysed by enoyl-CoA hydratase: CP976_30100; 3-hydroxyacyl-CoA dehydrogenase / enoyl-CoA hydratase / 3-hydroxybutyryl-CoA epimerase: CP976_36955.
(7) (S)-3-Hydroxytetradecanoyl-CoA <=> 3-Oxotetradecanoyl-CoA. (S)-3-Hydroxytetradecanoyl-CoA + NAD+ <=> 3-Oxotetradecanoyl-CoA + NADH (R04739, EC 1.1.1.35). Catalysed by 3-hydroxyacyl-CoA dehydrogenase / enoyl-CoA hydratase / 3-hydroxybutyryl-CoA epimerase: CP976_36955.
(8) 3-Oxotetradecanoyl-CoA <=> Lauroyl-CoA + Acetyl-CoA. Lauroyl-CoA + Acetyl-CoA <=> CoA + 3-Oxotetradecanoyl-CoA (R03858, EC 2.3.1.16). Catalysed by acetyl-CoA acyltransferase: CP976_03060, CP976_11710, CP976_13635, CP976_07550, CP976_33235.
(9) Lauroyl-CoA => 2-trans-Dodecenoyl-CoA. Lauroyl-CoA + FAD <=> 2-trans-Dodecenoyl-CoA + FADH2 (R03857, EC 1.3.8.7, 1.3.8.8). Catalysed by acyl-CoA dehydrogenase: CP976_03030, CP976_03780, CP976_09570; long-chain-acyl-CoA dehydrogenase: CP976_16110.
(10) 2-trans-Dodecenoyl-CoA <=> (S)-3-Hydroxydodecanoyl-CoA. (S)-3-Hydroxydodecanoyl-CoA <=> 2-trans-Dodecenoyl-CoA + H2O (R04170, EC 4.2.1.17). Catalysed by enoyl-CoA hydratase: CP976_30100; 3-hydroxyacyl-CoA dehydrogenase / enoyl-CoA hydratase / 3-hydroxybutyryl-CoA epimerase: CP976_36955.
(11) (S)-3-Hydroxydodecanoyl-CoA <=> 3-Oxododecanoyl-CoA. (S)-3-Hydroxydodecanoyl-CoA + NAD+ <=> 3-Oxododecanoyl-CoA + NADH + H+ (R04741, EC 1.1.1.35). Catalysed by 3-hydroxyacyl-CoA dehydrogenase / enoyl-CoA hydratase / 3-hydroxybutyryl-CoA epimerase: CP976_36955.
(12) 3-Oxododecanoyl-CoA <=> Decanoyl-CoA + Acetyl-CoA. Decanoyl-CoA + Acetyl-CoA <=> CoA + 3-Oxododecanoyl-CoA (R04742, EC 2.3.1.16). Catalysed by acetyl-CoA acyltransferase: CP976_03060, CP976_11710, CP976_13635, CP976_07550, CP976_33235.
(13) Decanoyl-CoA => trans-Dec-2-enoyl-CoA. Decanoyl-CoA + FAD <=> trans-Dec-2-enoyl-CoA + FADH2 (R04754, EC 1.3.8.7, 1.3.8.8). Catalysed by acyl-CoA dehydrogenase: CP976_03030, CP976_03780, CP976_09570; long-chain-acyl-CoA dehydrogenase: CP976_16110.
(14) trans-Dec-2-enoyl-CoA <=> (S)-Hydroxydecanoyl-CoA. (S)-Hydroxydecanoyl-CoA <=> trans-Dec-2-enoyl-CoA + H2O (R04744, EC 4.2.1.17). Catalysed by enoyl-CoA hydratase: CP976_30100; 3-hydroxyacyl-CoA dehydrogenase / enoyl-CoA hydratase / 3-hydroxybutyryl-CoA epimerase: CP976_36955.
(15) (S)-Hydroxydecanoyl-CoA <=> 3-Oxodecanoyl-CoA. Reaction R04743. No gene is listed for this step.
(16) 3-Oxodecanoyl-CoA <=> Octanoyl-CoA + Acetyl-CoA. Octanoyl-CoA + Acetyl-CoA <=> CoA + 3-Oxodecanoyl-CoA (R03778, EC 2.3.1.16). Catalysed by acetyl-CoA acyltransferase: CP976_03060, CP976_11710, CP976_13635, CP976_07550, CP976_33235.
(17) Octanoyl-CoA => trans-Oct-2-enoyl-CoA. Octanoyl-CoA + FAD <=> trans-Oct-2-enoyl-CoA + FADH2 (R03777, EC 1.3.8.7, 1.3.8.8). Catalysed by acyl-CoA dehydrogenase: CP976_03030, CP976_03780, CP976_09570; long-chain-acyl-CoA dehydrogenase: CP976_16110.
(18) trans-Oct-2-enoyl-CoA <=> (S)-3-Hydroxyoctanoyl-CoA. (S)-3-Hydroxyoctanoyl-CoA <=> trans-Oct-2-enoyl-CoA + H2O (R04746, EC 4.2.1.17). Catalysed by enoyl-CoA hydratase: CP976_30100; 3-hydroxyacyl-CoA dehydrogenase / enoyl-CoA hydratase / 3-hydroxybutyryl-CoA epimerase: CP976_36955.
(19) (S)-3-Hydroxyoctanoyl-CoA <=> 3-Oxooctanoyl-CoA. (S)-3-Hydroxyoctanoyl-CoA + NAD+ <=> 3-Oxooctanoyl-CoA + NADH + H+ (R04745, EC 1.1.1.35). Catalysed by 3-hydroxyacyl-CoA dehydrogenase / enoyl-CoA hydratase / 3-hydroxybutyryl-CoA epimerase: CP976_36955.
(20) 3-Oxooctanoyl-CoA <=> Hexanoyl-CoA + Acetyl-CoA. Hexanoyl-CoA + Acetyl-CoA <=> CoA + 3-Oxooctanoyl-CoA (R04747, EC 2.3.1.16). Catalysed by acetyl-CoA acyltransferase: CP976_03060, CP976_11710, CP976_13635, CP976_07550, CP976_33235.
(21) Hexanoyl-CoA => trans-Hex-2-enoyl-CoA. Hexanoyl-CoA + FAD <=> trans-Hex-2-enoyl-CoA + FADH2 (R04751, EC 1.3.8.1, 1.3.8.7, 1.3.8.8). Catalysed by butyryl-CoA dehydrogenase: CP976_09640; acyl-CoA dehydrogenase: CP976_03030, CP976_03780, CP976_09570; long-chain-acyl-CoA dehydrogenase: CP976_16110.
(22) trans-Hex-2-enoyl-CoA <=> (S)-Hydroxyhexanoyl-CoA. (S)-Hydroxyhexanoyl-CoA <=> trans-Hex-2-enoyl-CoA + H2O (R04749, EC 4.2.1.17). Catalysed by enoyl-CoA hydratase: CP976_30100; 3-hydroxyacyl-CoA dehydrogenase / enoyl-CoA hydratase / 3-hydroxybutyryl-CoA epimerase: CP976_36955.
(23) (S)-Hydroxyhexanoyl-CoA <=> 3-Oxohexanoyl-CoA. (S)-Hydroxyhexanoyl-CoA + NAD+ <=> 3-Oxohexanoyl-CoA + NADH + H+ (R04748, EC 1.1.1.35). Catalysed by 3-hydroxyacyl-CoA dehydrogenase / enoyl-CoA hydratase / 3-hydroxybutyryl-CoA epimerase: CP976_36955.
(24) 3-Oxohexanoyl-CoA <=> Butanoyl-CoA + Acetyl-CoA. Acetyl-CoA + Butanoyl-CoA <=> CoA + 3-Oxohexanoyl-CoA (R01177, EC 2.3.1.16, 2.3.1.9). Catalysed by acetyl-CoA C-acetyltransferase: CP976_01040, CP976_03060, CP976_03940, CP976_11710, CP976_13635, CP976_18015, CP976_25145, CP976_29645, CP976_36950; acetyl-CoA acyltransferase: CP976_03060, CP976_11710, CP976_13635, CP976_07550, CP976_33235.
(25) Butanoyl-CoA <=> Crotonoyl-CoA. Butanoyl-CoA + FAD <=> FADH2 + Crotonoyl-CoA (R01175, EC 1.3.8.1, 1.3.8.7). Catalysed by butyryl-CoA dehydrogenase: CP976_09640; acyl-CoA dehydrogenase: CP976_03030, CP976_03780, CP976_09570.
(26) Crotonoyl-CoA <=> (S)-3-Hydroxybutanoyl-CoA. (S)-3-Hydroxybutanoyl-CoA <=> Crotonoyl-CoA + H2O (R03026, EC 4.2.1.17). Catalysed by enoyl-CoA hydratase: CP976_30100; 3-hydroxyacyl-CoA dehydrogenase / enoyl-CoA hydratase / 3-hydroxybutyryl-CoA epimerase: CP976_36955.
(27) (S)-3-Hydroxybutanoyl-CoA <=> Acetoacetyl-CoA. (S)-3-Hydroxybutanoyl-CoA + NAD+ <=> Acetoacetyl-CoA + NADH + H+ (R01975, EC 1.1.1.35). Catalysed by 3-hydroxyacyl-CoA dehydrogenase / enoyl-CoA hydratase / 3-hydroxybutyryl-CoA epimerase: CP976_36955.
(28) Acetoacetyl-CoA <=> Acetyl-CoA. 2 Acetyl-CoA <=> CoA + Acetoacetyl-CoA (R00238, EC 2.3.1.16, 2.3.1.9). Catalysed by acetyl-CoA C-acetyltransferase: CP976_01040, CP976_03060, CP976_03940, CP976_11710, CP976_13635, CP976_18015, CP976_25145, CP976_29645, CP976_36950; acetyl-CoA acyltransferase: CP976_03060, CP976_11710, CP976_13635, CP976_07550, CP976_33235.

Reaction sequence 2 (genes listed for only part of it):
(1) Acetyl-CoA => Malonyl-CoA. ATP + Acetyl-CoA + HCO3- <=> ADP + Orthophosphate + Malonyl-CoA (R00742, EC 6.4.1.2). Catalysed by acetyl-CoA/propionyl-CoA/long-chain acyl-CoA carboxylase, biotin carboxylase, biotin carboxyl carrier protein: CP976_27310.
(2) Malonyl-CoA => Malonyl-[acyl-carrier protein]. Malonyl-CoA + Acyl-carrier protein <=> CoA + Malonyl-[acyl-carrier protein] (R01626, EC 2.3.1.39). Catalysed by [acyl-carrier-protein] S-malonyltransferase: CP976_13945, CP976_33500.
(3) From the substrate of step 1: Acetyl-CoA => Acetyl-[acyl-carrier protein]. Reaction R01624. No gene is listed for this step.
(4) Acetyl-[acyl-carrier protein] + Malonyl-[acyl-carrier protein] => Acetoacetyl-[acp]. Acetyl-[acyl-carrier protein] + Malonyl-[acyl-carrier protein] <=> Acetoacetyl-[acp] + CO2 + Acyl-carrier protein (R04355, EC 2.3.1.179). Catalysed by 3-oxoacyl-[acyl-carrier-protein] synthase II: fabF (CP976_13960).
* Alternative to steps 3-4: Acetyl-CoA + Malonyl-[acyl-carrier protein] => Acetoacetyl-[acp]. Acetyl-CoA + Malonyl-[acyl-carrier protein] <=> Acetoacetyl-[acp] + CoA + CO2 (R10707, EC 2.3.1.180). Catalysed by 3-oxoacyl-[acyl-carrier-protein] synthase III: CP976_13950, CP976_30050, CP976_32265, CP976_32905, CP976_36155.

Further reactions:
* Acetoacetyl-[acp] => (3R)-3-Hydroxybutanoyl-[acyl-carrier protein]. (3R)-3-Hydroxybutanoyl-[acyl-carrier protein] + NADP+ <=> Acetoacetyl-[acp] + NADPH + H+ (R04533, EC 1.1.1.100). Catalysed by 3-oxoacyl-[acyl-carrier protein] reductase: CP976_02445, CP976_04415, CP976_06910, CP976_07630, fabG (CP976_10280), CP976_10425, CP976_25140, CP976_31620, CP976_34865.
* Butyryl-[acp] + Malonyl-[acyl-carrier protein] => 3-Oxohexanoyl-[acp]. Butyryl-[acp] + Malonyl-[acyl-carrier protein] <=> 3-Oxohexanoyl-[acp] + CO2 + Acyl-carrier protein (R04952, EC 2.3.1.179). Catalysed by 3-oxoacyl-[acyl-carrier-protein] synthase II: fabF.
* 3-Oxohexanoyl-[acp] => (3R)-3-Hydroxyhexanoyl-[acyl-carrier protein]. (3R)-3-Hydroxyhexanoyl-[acyl-carrier protein] + NADP+ <=> 3-Oxohexanoyl-[acp] + NADPH + H+ (R04953, EC 1.1.1.100). Catalysed by 3-oxoacyl-[acyl-carrier protein] reductase: CP976_02445, CP976_04415, CP976_06910, CP976_07630, fabG, CP976_10425, CP976_25140, CP976_31620, CP976_34865.
* Hexanoyl-[acp] + Malonyl-[acyl-carrier protein] => 3-Oxooctanoyl-[acp]. Hexanoyl-[acp] + Malonyl-[acyl-carrier protein] <=> 3-Oxooctanoyl-[acp] + CO2 + Acyl-carrier protein (R04957, EC 2.3.1.179). Catalysed by 3-oxoacyl-[acyl-carrier-protein] synthase II: fabF.
* 3-Oxooctanoyl-[acp] => (3R)-3-Hydroxyoctanoyl-[acyl-carrier protein]. (3R)-3-Hydroxyoctanoyl-[acyl-carrier protein] + NADP+ <=> 3-Oxooctanoyl-[acp] + NADPH + H+ (R04536, EC 1.1.1.100). Catalysed by 3-oxoacyl-[acyl-carrier protein] reductase: CP976_02445, CP976_04415, CP976_06910, CP976_07630, fabG, CP976_10425, CP976_25140, CP976_31620, CP976_34865.
* Octanoyl-[acp] + Malonyl-[acyl-carrier protein] => 3-Oxodecanoyl-[acp]. Octanoyl-[acp] + Malonyl-[acyl-carrier protein] <=> 3-Oxodecanoyl-[acp] + CO2 + Acyl-carrier protein (R04960, EC 2.3.1.179). Catalysed by 3-oxoacyl-[acyl-carrier-protein] synthase II: fabF.
* 3-Oxodecanoyl-[acp] => (3R)-3-Hydroxydecanoyl-[acyl-carrier protein]. (3R)-3-Hydroxydecanoyl-[acyl-carrier protein] + NADP+ <=> 3-Oxodecanoyl-[acp] + NADPH (R04534, EC 1.1.1.100). Catalysed by 3-oxoacyl-[acyl-carrier protein] reductase: CP976_02445, CP976_04415, CP976_06910, CP976_07630, fabG, CP976_10425, CP976_25140, CP976_31620, CP976_34865.
* Decanoyl-[acp] + Malonyl-[acyl-carrier protein] => 3-Oxododecanoyl-[acp]. Decanoyl-[acp] + Malonyl-[acyl-carrier protein] <=> 3-Oxododecanoyl-[acp] + CO2 + Acyl-carrier protein (R04963, EC 2.3.1.179). Catalysed by 3-oxoacyl-[acyl-carrier-protein] synthase II: fabF.
* 3-Oxododecanoyl-[acp] => (3R)-3-Hydroxydodecanoyl-[acyl-carrier protein]. (3R)-3-Hydroxydodecanoyl-[acyl-carrier protein] + NADP+ <=> 3-Oxododecanoyl-[acp] + NADPH + H+ (R04964, EC 1.1.1.100). Catalysed by 3-oxoacyl-[acyl-carrier protein] reductase: CP976_02445, CP976_04415, CP976_06910, CP976_07630, fabG, CP976_10425, CP976_25140, CP976_31620, CP976_34865.
* Dodecanoyl-[acyl-carrier protein] + Malonyl-[acyl-carrier protein] => 3-Oxotetradecanoyl-[acp]. Dodecanoyl-[acyl-carrier protein] + Malonyl-[acyl-carrier protein] <=> 3-Oxotetradecanoyl-[acp] + CO2 + Acyl-carrier protein (R04726, EC 2.3.1.179). Catalysed by 3-oxoacyl-[acyl-carrier-protein] synthase II: fabF.
* 3-Oxotetradecanoyl-[acp] => (3R)-3-Hydroxytetradecanoyl-[acyl-carrier protein]. (3R)-3-Hydroxytetradecanoyl-[acyl-carrier protein] + NADP+ <=> 3-Oxotetradecanoyl-[acp] + NADPH + H+ (R04566, EC 1.1.1.100). Catalysed by 3-oxoacyl-[acyl-carrier protein] reductase: CP976_02445, CP976_04415, CP976_06910, CP976_07630, fabG, CP976_10425, CP976_25140, CP976_31620, CP976_34865.
* Tetradecanoyl-[acp] + Malonyl-[acyl-carrier protein] => 3-Oxohexadecanoyl-[acp]. Tetradecanoyl-[acp] + Malonyl-[acyl-carrier protein] <=> 3-Oxohexadecanoyl-[acp] + CO2 + Acyl-carrier protein (R04968, EC 2.3.1.179). Catalysed by 3-oxoacyl-[acyl-carrier-protein] synthase II: fabF.
* 3-Oxohexadecanoyl-[acp] => (3R)-3-Hydroxypalmitoyl-[acyl-carrier protein]. (3R)-3-Hydroxypalmitoyl-[acyl-carrier protein] + NADP+ <=> 3-Oxohexadecanoyl-[acp] + NADPH + H+ (R04543, EC 1.1.1.100). Catalysed by 3-oxoacyl-[acyl-carrier protein] reductase: CP976_02445, CP976_04415, CP976_06910, CP976_07630, fabG, CP976_10425, CP976_25140, CP976_31620, CP976_34865.
* Hexadecanoic acid => Palmitoyl-CoA. ATP + Hexadecanoic acid + CoA <=> AMP + Palmitoyl-CoA + Diphosphate (R01280, EC 6.2.1.3). Catalysed by long-chain-fatty-acid---CoA ligase: CP976_01095, CP976_03050, CP976_03930, CP976_09580, CP976_12310, CP976_14930, CP976_25150, CP976_36090, CP976_40495.
* Hexadecanoyl-[acp] => 3-Oxostearoyl-[acp]. Hexadecanoyl-[acp] + Malonyl-[acyl-carrier protein] <=> 3-Oxostearoyl-[acp] + Acyl-carrier protein + CO2 (R07762, EC 2.3.1.179). Catalysed by 3-oxoacyl-[acyl-carrier-protein] synthase II: fabF.
* 3-Oxostearoyl-[acp] => (3R)-3-Hydroxyoctadecanoyl-[acyl-carrier protein]. 3-Oxostearoyl-[acp] + NADPH + H+ <=> (3R)-3-Hydroxyoctadecanoyl-[acyl-carrier protein] + NADP+ (R07763, EC 1.1.1.100). Catalysed by 3-oxoacyl-[acyl-carrier protein] reductase: CP976_02445, CP976_04415, CP976_06910, CP976_07630, fabG, CP976_10425, CP976_25140, CP976_31620, CP976_34865.
* Links Octadecanoyl-[acyl-carrier protein] and Oleoyl-[acyl-carrier protein]. Octadecanoyl-[acyl-carrier protein] + 2 Reduced ferredoxin + Oxygen + 2 H+ <=> Oleoyl-[acyl-carrier protein] + 2 Oxidized ferredoxin + 2 H2O (R03370, EC 1.14.19.2). Catalysed by acyl-[acyl-carrier protein] desaturase: CP976_36880.
* Links Stearoyl-CoA and Oleoyl-CoA. Stearoyl-CoA + 2 Ferrocytochrome b5 + Oxygen + 2 H+ <=> Oleoyl-CoA + 2 Ferricytochrome b5 + 2 H2O (R02222, EC 1.14.19.1). Catalysed by stearoyl-CoA desaturase (Delta-9 desaturase): CP976_18305.
* Links Stearoyl-CoA and Oleoyl-CoA. Stearoyl-CoA + NADPH + H+ + Oxygen <=> Oleoyl-CoA + NADP+ + 2 H2O (R12048, EC 1.14.19.-). Catalysed by NADPH-dependent stearoyl-CoA 9-desaturase: CP976_00080; stearoyl-CoA 9-desaturase NADPH oxidoreductase: CP976_00075.

Name of this pathway: Fatty acid metabolism - Streptomyces coeruleorubidus
KEGG pathway scoe01212
Class: Pathway map

Modules complete in this genome:
* beta-Oxidation, acyl-CoA synthesis (M00086)
* beta-Oxidation (M00087)
